Aromatic Compound degradation in an organism or community that the file does not name
Subsystem of SRR9220338.asm1 (Gibbons-Lab/2021_microbiome_course_data), a genome-scale metabolic model of an organism or community that the file does not name. It holds 8 reactions and 7 genes.
The model file names no subsystems; reactions are grouped by the subsystem or pathway that their identifiers have in BiGG, VMH, KEGG or MetaCyc, so a group may be only a fragment of its pathway.

1. Benzyl alcohol dehydrogenase, EC 1.1.1.1, 1.1.1.21, 1.1.1.90
   Benzyl alcohol + NAD+ <=> Benzaldehyde + H+ + NADH  (cytosol)
   Genes: k141_159_32
   KEGG R01487, R01763; MetaNetX MNXR96362

2. Benzaldehyde dehydrogenase, EC 1.2.1.28, 1.2.1.29
   Benzaldehyde + H2O + NAD+ <=> Benzoate + 2 H+ + NADH  (cytosol)
   Genes: k141_34_4
   Rhea 11840, 11841; KEGG R01419, R01486; MetaNetX MNXR96365

3. Benzylsuccinate synthase, EC 4.1.99.11
   Fumarate + Toluene <=> Benzylsuccinate  (cytosol)
   Genes: k141_116_15 and k141_116_16
   Rhea 10416, 10417; KEGG R05598; MetaNetX MNXR96369

4. Benzylsuccinate CoA-transferase, EC 2.8.3.15
   Benzylsuccinate + Succinyl-CoA <=> Benzylsuccinyl-CoA + Succinate  (cytosol)
   Genes: k141_127_5
   Rhea 16469, 16470; KEGG R05588; MetaNetX MNXR96368

5. Benzylsuccinyl-CoA dehydrogenase
   Benzylsuccinyl-CoA + FAD <=> FADH2 + E-Phenylitaconyl-CoA  (cytosol)
   Rhea 20876, 20877; MetaNetX MNXR96367

6. Phenylitaconyl-CoA hydratase, EC 4.2.1.-
   H2O + E-Phenylitaconyl-CoA <=> (Hydroxymethylphenyl)succinyl-CoA  (cytosol)
   Genes: k141_270_75
   KEGG R05599; MetaNetX MNXR102822

7. 2-[hydroxy(phenyl)methyl]-succinyl-CoA dehydrogenase
   (Hydroxymethylphenyl)succinyl-CoA + NAD+ <=> H+ + NADH + O-Succinylbenzoyl-CoA  (cytosol)
   Genes: k141_34_120
   MetaNetX MNXR100668

8. 4-hydroxybenzaldehyde dehydrogenase, EC 1.2.1.28, 1.2.1.64
   4-Hydroxybenzaldehyde + H2O + NAD+ <=> 4-Hydroxybenzoate + 2 H+ + NADH  (cytosol)
   Genes: k141_34_4
   Rhea 20305, 20306; KEGG R01293; MetaNetX MNXR105209

Genes: k141_159_32, k141_34_4, k141_127_5, k141_116_15, k141_116_16, k141_34_120, k141_270_75